One subsystem of Faecimonas_intestinavium_corn_gapFilled_adapted (ParkinsonLab/Chicken_microbiome), a genome-scale metabolic model of an organism or community that the file does not name: 3 reactions and 1 gene.

- H+ + NADH + Maleylacetate => NAD + 3-Oxoadipate in the cytosol. 3-oxoadipate:NAD+ oxidoreductase (EC 1.3.1.32), encoded by k141_595_5777_7201.
- H+ + NADPH + Maleylacetate => NADP + 3-Oxoadipate in the cytosol. 3-oxoadipate:NADP+ oxidoreductase (EC 1.3.1.32), encoded by k141_595_5777_7201.
- H+ + NADH + 5-Methylmaleylacetate => NAD + 2-Methyl-3-oxoadipate in the cytosol. maleylacetate reductase (EC 1.3.1.32), encoded by k141_595_5777_7201.

Subsystem: 2,4,6-trichlorophenol degradation